Blochmannia floridanus (ModelSEED/ProjectNotebooks): genome-scale metabolic model of an organism or community that the file does not name
File Blochmannia floridanus.xml in the GitHub repository ModelSEED/ProjectNotebooks.

The model has 648 reactions, 657 metabolites and 358 genes. Metabolites by compartment: cytosol 620, extracellular space 37.
The model file names no subsystems; reactions are grouped by the subsystem or pathway that their identifiers have in BiGG, VMH, KEGG or MetaCyc, so a group may be only a fragment of its pathway.

Subsystems (reactions, genes):
- Reactions with no subsystem: 224, 146
- Transport: 41, 34
- Exchange and demand reactions: 38, 0
- Fatty acid biosynthesis: 31, 7
- Purine metabolism: 26, 19
- Pyrimidine metabolism: 24, 19
- Phenylalanine, tyrosine and tryptophan biosynthesis: 18, 15
- Lipopolysaccharide biosynthesis: 18, 15
- Glycolysis / Gluconeogenesis: 13, 12
- Glycine, serine and threonine metabolism: 12, 10
- Folate biosynthesis: 12, 9
- Terpenoid backbone biosynthesis: 10, 4
- Vitamin B6 metabolism: 10, 8
- Ubiquinone and other terpenoid-quinone biosynthesis: 10, 9
- Valine, leucine and isoleucine biosynthesis: 10, 7
- Histidine metabolism: 10, 8
- Riboflavin metabolism: 9, 7
- Cysteine and methionine metabolism: 9, 8
- Lysine biosynthesis: 9, 8
- One carbon pool by folate: 8, 5
- Pentose phosphate pathway: 8, 8
- Amino sugar and nucleotide sugar metabolism: 7, 6
- Porphyrin and chlorophyll metabolism: 7, 5
- Citrate cycle (TCA cycle): 6, 6
- Peptidoglycan biosynthesis: 6, 4
- Arginine and proline metabolism: 5, 3
- Alanine, aspartate and glutamate metabolism: 5, 2
- Pantothenate and CoA biosynthesis: 4, 3
- Valine, leucine and isoleucine degradation: 4, 2
- Streptomycin biosynthesis: 4, 2
- D-Glutamine and D-glutamate metabolism: 3, 3
- D-Alanine metabolism: 2, 2
- Glycerophospholipid metabolism: 2, 1
- Sulfur metabolism: 2, 3
- Pyruvate metabolism: 2, 2
- Fructose and mannose metabolism: 2, 2
- Methane metabolism: 2, 2
- Carbon fixation in photosynthetic organisms: 2, 2
- Glutathione metabolism: 2, 3
- Nicotinate and nicotinamide metabolism: 2, 2
- Lipid A-core biosynthesis (E. coli K-12): 2, 2
- ophiobolin F biosynthesis: 1, 1
- Lipoic acid metabolism: 1, 1
- Nitrogen metabolism: 1, 0
- Glycerolipid metabolism: 1, 1
- Lysine degradation: 1, 0
- pentose phosphate pathway (oxidative branch) I: 1, 1
- Biotin metabolism: 1, 1
- L-lysine biosynthesis I: 1, 1
- Tropane, piperidine and pyridine alkaloid biosynthesis: 1, 0
- Pentose and glucuronate interconversions: 1, 1
- rubber biosynthesis: 1, 1
- aerobic respiration I (cytochrome c): 1, 4
- superoxide radicals degradation: 1, 1
- Thiamine metabolism: 1, 1
- superpathway of phospholipid biosynthesis I (bacteria): 1, 2
- superpathway of (Kdo)2-lipid A biosynthesis: 1, 1
- superpathway of chorismate metabolism: 1, 1
- Carbon fixation pathways in prokaryotes: 1, 4
- L-leucine degradation I: 1, 1
- Phenylalanine metabolism: 1, 1
- sedoheptulose bisphosphate bypass: 1, 1
- Galactose metabolism: 1, 1
- ATP biosynthesis: 1, 8
- (aminomethyl)phosphonate degradation: 1, 1
- aminopropanol phosphate biosynthesis II: 1, 0
- TCA cycle VII (acetate-producers): 1, 1
- L-isoleucine degradation I: 1, 1

Biomass reaction Biomass: 8.89047e-06 Isoheptadecanoylcardiolipin (B. subtilis) + 0.5 Protein + 40 ATP + 1.66889e-05 Dianteisoheptadecanoylphosphatidylglycerol + 6.99888e-06 Riboflavin + 1.49522e-05 PPi + 5.06073e-06 GTP + 3.55139e-06 NADP + 8.54993e-06 Stearoylcardiolipin (B. subtilis) + 6.59544e-06 S-Adenosyl-L-methionine + 2.74123e-05 Sulfate + 4.78469e-05 Mn2+ + 7.5188e-05 Cl- + 5.58722e-06 10-Formyltetrahydrofolate + 40 H2O + 4.69925e-05 fe3 + 0.025 DNA + 7.60572e-06 AMP + 3.97519e-06 NAD + 1.49844e-05 core oligosaccharide lipid A + 6.57895e-05 Ca2+ + 6.74764e-05 K+ + 4.69925e-05 Fe2+ + 5.75838e-06 5-Methyltetrahydrofolate + 6.76407e-05 Bactoprenyl diphosphate + 2.92398e-05 Putrescine + 4.4603e-05 Co2+ + 5.48246e-06 CTP + 1.66889e-05 Diisoheptadecanoylphosphatidylglycerol + 7.26956e-06 GMP + 3.36089e-06 FAD + 1.06975e-05 Pyridoxal phosphate + 3.15338e-05 Peptidoglycan polymer (n subunits) + 5.9673e-06 GDP + 8.17261e-06 CMP + 7.37137e-06 ACP + 0.000109649 Mg + 3.44448e-06 CoA + 5.94036e-06 Tetrahydrofolate + 4.17711e-05 Cu2+ + 3.62476e-06 Ubiquinone-8 + 4.04858e-05 Zn2+ + 6.56254e-06 CDP + 0.05 mRNA + 1.77809e-05 Spermidine + 8.59993e-06 GSH + 8.89047e-06 Anteisoheptadecanoylcardiolipin (B. subtilis) + 1.60875e-05 Phosphatidylglycerol dioctadecanoyl => 7.37137e-06 apo-ACP + Biomass + 40 ADP + 40 H+ + 40 Phosphate + 3.15338e-05 Peptidoglycan polymer (n-1 subunits)